One subsystem of Lactobacillus paracasei subsp. paracasei Lpp122 (Tjmoutinho/Lactobacillus), a genome-scale metabolic model of Lacticaseibacillus paracasei subsp. paracasei Lpp122: 3 reactions and 3 genes.
The model file names no subsystems; reactions are grouped by the subsystem or pathway that their identifiers have in BiGG, VMH, KEGG or MetaCyc, so a group may be only a fragment of its pathway.

reaction | equation | compartment | EC | gene rule | PMID
1D-myo-Inositol 1-phosphate phosphohydrolase | H2O + Inositol 1-phosphate => Phosphate + L-Inositol | cytosol | 3.1.3.25 | 1256218_._3_._peg_._500 | -
ATP:1D-myo-inositol-1,3,4,6-tetrakisphosphate 5-phosphotransferase | ATP + Inositol 1,3,4,6-tetrakisphosphate <=> ADP + Inositol 1,3,4,5,6-pentakisphosphate | cytosol | 2.7.1.140 | 1256218_._3_._peg_._383 or 1256218_._3_._peg_._742 | -
1D-myo-Inositol 4-phosphate phosphohydrolase | H2O + Inositol 4-phosphate => Phosphate + L-Inositol | cytosol | 3.1.3.25 | 1256218_._3_._peg_._500 | -

Genes: 1256218_._3_._peg_._500, 1256218_._3_._peg_._383, 1256218_._3_._peg_._742

Subsystem: Inositol phosphate metabolism